Gut microbiome atlas model msp_0392: Drug metabolism - other enzymes
Organism: Firmicutes bacterium CAG:238 (metagenomic species pangenome msp_0392)
11 reactions.
The model file names no subsystems; reactions are grouped by the subsystem or pathway that their identifiers have in BiGG, VMH, KEGG or MetaCyc, so a group may be only a fragment of its pathway.

1. 5'-deoxy-5-fluorocytidine aminohydrolase, EC 3.5.4.5
   NH3 + Doxifluridine → H2O + H+ + 5'-Deoxy-5-fluorocytidine  (cytosol)

2. 5,6-dihydro-5-fluorouracil amidohydrolase, EC 3.5.2.2
   H2O + 5-Fluorodihydrouracil → H+ + 2-Fluoro-3-ureidopropionic acid  (cytosol)

3. 5-fluorouridine monophosphate:diphosphate, EC 2.4.2.10
   PRPP + 5-FU → PPi + 5-Fluorouridine monophosphate  (cytosol)

4. ATP:5-fluorouridine 5'-phosphotransferase, EC 2.7.1.48
   ATP + 5-Fluorouridine ⇌ ADP + 5-Fluorouridine monophosphate  (cytosol)

5. ATP:5-fluorodeoxyuridine 5'-phosphotransferase, EC 2.7.1.21
   ATP + Floxuridine → ADP + 5-Fluorodeoxyuridine monophosphate  (cytosol)

6. 6-thioinosine 5'-monophosphate:diphosphate, EC 2.4.2.8
   PRPP + Mercaptopurine ⇌ PPi + 6-Thioinosine 5'-monophosphate  (cytosol)

7. 6-thioinosine 5'-monophosphate:NAD+ oxidoreductase, EC 1.1.1.205
   H2O + NAD + 6-Thioinosine 5'-monophosphate ⇌ NADH + H+ + 6-Thioxanthine 5'-monophosphate  (cytosol)

8. 6-methylthiopurine 5'-monophosphate ribonucleotide:diphosphate, EC 2.4.2.8
   PRPP + 6-Methylmercaptopurine → PPi + 6-Methylthioinosine-5'-monophosphate  (cytosol)

9. 6-thioguanosine monophosphate:diphosphate, EC 2.4.2.8
   PRPP + Thioguanine ⇌ PPi + 6-Thioguanosine monophosphate  (cytosol)

10. 6-thioxanthine 5'-monophosphate:L-glutamine amido-ligase, EC 6.3.5.2
   PPi + AMP + L-Glutamate + H+ + 6-Thioguanosine monophosphate → H2O + ATP + L-Glutamine + 6-Thioxanthine 5'-monophosphate  (cytosol)

11. SN38 glucuronide glucuronosohydrolase, EC 3.2.1.31
   H2O + SN-38G → Glucuronate + SN-38  (cytosol)